Cardiolipin Biosynthesis CL(20:2(11Z,14Z)/14:0/22:5(7Z,10Z,13Z,16Z,19Z)/22:6(4Z,7Z,10Z,13Z,16Z,19Z)) (SMP0661128)

Organism: Rattus norvegicus
Category: Metabolite Pathway / Metabolic

Summary
Cardiolipin (CL) is an important component of the inner mitochondrial membrane where it constitutes about 20% of the total lipid composition. It is essential for the optimal function of numerous enzymes that are involved in mitochondrial energy metabolism (Wikipedia). Cardiolipin biosynthesis occurs mainly in the mitochondria, but there also exists an alternative synthesis route for CDP-diacylglycerol that takes place in the endoplasmic reticulum. This second route may supplement this pathway. All membrane-localized enzymes are coloured dark green in the image. First, dihydroxyacetone phosphate (or glycerone phosphate) from glycolysis is used by the cytosolic enzyme glycerol-3-phosphate dehydrogenase [NAD(+)] to synthesize sn-glycerol 3-phosphate. Second, the mitochondrial outer membrane enzyme glycerol-3-phosphate acyltransferase esterifies an acyl-group to the sn-1 position of sn-glycerol 3-phosphate to form 1-acyl-sn-glycerol 3-phosphate (lysophosphatidic acid or LPA). Third, the enzyme 1-acyl-sn-glycerol-3-phosphate acyltransferase converts LPA into phosphatidic acid (PA or 1,2-diacyl-sn-glycerol 3-phosphate) by esterifying an acyl-group to the sn-2 position of the glycerol backbone. PA is then transferred to the inner mitochondrial membrane to continue cardiolipin synthesis. Fourth, magnesium-dependent phosphatidate cytidylyltransferase catalyzes the conversion of PA into CDP-diacylglycerol. Fifth, CDP-diacylglycerol--glycerol-3-phosphate 3-phosphatidyltransferase synthesizes phosphatidylglycerophosphate (PGP). Sixth, phosphatidylglycerophosphatase and protein-tyrosine phosphatase dephosphorylates PGP to form phosphatidylglycerol (PG). Last, cardiolipin synthase catalyzes the synthesis of cardiolipin by transferring a phosphatidyl group from a second CDP-diacylglycerol to PG. It requires a divalent metal cation cofactor.

References
PMID 15057822, PMID 22673903, PMID 15489334, PMID 15632090